Streptomycin biosynthesis in Felis catus
Subsystem of Path2Models BMID000000142153, a genome-scale metabolic model of Felis catus. It holds 4 reactions and 10 genes.
The model assigns no subsystems; reactions are grouped by the KEGG pathway of their KEGG reaction, so a group may be only a fragment of its pathway. Arrows are two-way because the pipeline did not curate directions.

1. ATP:D-glucose 6-phosphotransferase, EC 2.7.1.1, 2.7.1.2
   H(+) + beta-D-glucose 6-phosphate(2-) + ADP <=> ATP + D-glucopyranose  (intracellular)
   Genes: HK3 or HK2 or HKDC1 or HK1 or GCK
   KEGG R00299

2. 1D-myo-inositol-3-phosphate lyase (isomerizing), EC 5.5.1.4
   beta-D-glucose 6-phosphate(2-) <=> 1D-myo-inositol 3-phosphate(2-)  (intracellular)
   Genes: ISYNA1
   KEGG R07324

3. 1D-myo-Inositol 3-phosphate phosphohydrolase, EC 3.1.3.25
   H2O + 1D-myo-inositol 3-phosphate(2-) <=> myo-inositol + phosphate  (intracellular)
   Genes: IMPA1 or BPNT2 or 101098585
   KEGG R01187

4. dTDPglucose 4,6-hydro-lyase, EC 4.2.1.46
   H2O + dTDP-4-dehydro-6-deoxy-alpha-D-glucose <=> dTDP-alpha-D-glucose  (intracellular)
   Genes: TGDS
   KEGG R06513